phaeogem Ectocarpus sp2 MALE: cholesterol biosynthesis I
Organism: Ectocarpus
3 reactions and 6 genes.

- lathosterol + 2 a ferrocytochrome b5 + dioxygen + 2 H+ → 7-dehydrocholesterol + 2 a ferricytochrome b5 + 2 H2O in the cytosol. 5alpha-cholest-7-en-3beta-ol, NADH:oxygen 5-oxidoreductase, encoded by (Ecto_sp2_M_contig966_16557_1) or (Ecto_sp2_M_contig637_13229_1).
- 7-dehydrocholesterol + NADPH + H+ → cholesterol + NADP+ in the cytosol. Cholesterol:NADP+ delta7-oxidoreductase, encoded by (Ecto_sp2_M_contig6392_13264_1) or (Ecto_sp2_M_contig7079_14088_1).
- 4,4-dimethyl-5-α-cholesta-8,14,24-trien-3-β-ol + NADPH + H+ → 14-demethyllanosterol + NADP+ in the cytosol. 14-demethyllanosterol Δ14 reductase, encoded by (Ecto_sp2_M_contig9502_16416_1) or (Ecto_sp2_M_contig242_6741_1).

Genes: Ecto_sp2_M_contig966_16557_1, Ecto_sp2_M_contig637_13229_1, Ecto_sp2_M_contig9502_16416_1, Ecto_sp2_M_contig242_6741_1, Ecto_sp2_M_contig6392_13264_1, Ecto_sp2_M_contig7079_14088_1